Model Exported from COBRA Toolbox (emilpaulitz/PCM): 2-Oxocarboxylic acid metabolism
Organism: Arabidopsis thaliana
39 reactions and 111 genes.

1. ATP:L-aspartate 4-phosphotransferase (R00480), EC 2.7.2.4
   Adenosine 5-triphosphate + Aspartate => Adenosine 5-diphosphate + Aspartyl-4-phosphate  (chloroplast)
   Genes: LOC107787859 or LOC107792492 or LOC107813003 or LOC107820047 or lcl_NW_015789010.1_prot_XP_016493718.1_788 or lcl_NW_015789010.1_prot_XP_016493780.1_789 or lcl_NW_015789010.1_prot_XP_016493840.1_790 or lcl_NW_015789010.1_prot_XP_016493907.1_791 or lcl_NW_015789010.1_prot_XP_016493953.1_792 or lcl_NW_015824090.1_prot_XP_016501736.1_15444 or lcl_NW_015824090.1_prot_XP_016501737.1_15443 or lcl_NW_015824090.1_prot_XP_016501738.1_15442 or lcl_NW_015824090.1_prot_XP_016501739.1_15441 or lcl_NW_015912332.1_prot_XP_016462395.1_55632 or lcl_NW_015923524.1_prot_XP_016472119.1_64387

2. ATP:N-acetyl-L-glutamate 5-phosphotransferase (R02649), EC 2.7.2.8
   Adenosine 5-triphosphate + H+, proton + N-Acetyl-L-glutamate <=> Adenosine 5-diphosphate + N-Acetyl-L-glutamate 5-phosphate  (chloroplast)
   Genes: LOC107803486 or LOC107816907

3. N-acetyl-L-glutamate-5-semialdehyde:NADP+ 5-oxidoreductase (phosphrylating) (R03443), EC 1.2.1.38
   NADP+ + Orthophosphate + H+, proton + N-Acetyl-L-glutamate 5-semialdehyde <=> NADPH + N-Acetyl-L-glutamate 5-phosphate  (chloroplast)
   Genes: LOC107766214 or LOC107782621

4. L-Aspartate-4-semialdehyde:NADP+ oxidoreductase (phosphorylating) (R02291), EC 1.2.1.11
   NADP+ + Orthophosphate + Aspartate 4-semialdehyde <=> NADPH + H+, proton + Aspartyl-4-phosphate  (chloroplast)
   Genes: LOC107820046

5. oxalosuccinate carboxy-lyase (2-oxoglutarate-forming) (R00268), EC 1.1.1.42
   Oxalosuccinate <=> CO2, carbon dioxide + alpha-Ketoglutarate, 2-Oxoglutarate + 2 H+, proton  (chloroplast)
   Genes: LOC107809524 or LOC107812507 or lcl_NW_015812078.1_prot_XP_016496984.1_11152 or lcl_NW_015815107.1_prot_XP_016498171.1_12229 or lcl_NW_015888951.1_prot_XP_016443611.1_38752 or lcl_NW_015934504.1_prot_XP_016480546.1_71973

6. L-alanine:2-oxoglutarate aminotransferase (R00258), EC 2.6.1.2
   alpha-Ketoglutarate, 2-Oxoglutarate + L-Alanine <=> Pyruvate + Glutamate  (chloroplast)
   Genes: lcl_NW_015855373.1_prot_XP_016512819.1_25425 or lcl_NW_015855373.1_prot_XP_016512820.1_25426 or lcl_NW_015928626.1_prot_XP_016476168.1_68027 or lcl_NW_015932142.1_prot_XP_016478735.1_70350 or lcl_NW_015936647.1_prot_XP_016482140.1_73398 or lcl_NW_015936647.1_prot_XP_016482141.1_73399 or lcl_NW_015936647.1_prot_XP_016482142.1_73400 or lcl_NW_015942540.1_prot_XP_016485987.1_76865

7. pyruvate:2-oxobutanoate acetaldehydetransferase (decarboxylating) (R08648), EC 2.2.1.6
   Pyruvate + 2 H+, proton + 2-Oxobutanoate => CO2, carbon dioxide + (S)-2-Aceto-2-hydroxybutanoate  (chloroplast)
   Genes: LOC107787457 or LOC107799742 or lcl_NW_015807902.1_prot_XP_016495041.1_9395 or lcl_NW_015931609.1_prot_XP_016478370.1_70016

8. (S)-2-Aceto-2-hydroxybutanoate:NADP+ oxidoreductase (isomerizing) (R05069), EC 1.1.1.86
   (S)-2-Aceto-2-hydroxybutanoate <=> (R)-3-Hydroxy-3-methyl-2-oxopentanoate  (chloroplast)
   Genes: LOC107775146 or LOC107779760 or LOC107820600 or LOC107821876 or lcl_NW_015825641.1_prot_XP_016502402.1_16048 or lcl_NW_015829621.1_prot_XP_016503819.1_17326 or lcl_NW_015905488.1_prot_XP_016455731.1_49635

9. (R)-2,3-Dihydroxy-3-methylpentanoate:NADP+ oxidoreductase (isomerizing) (R05068), EC 1.1.1.86
   NADP+ + (R)-2,3-Dihydroxy-3-methylpentanoate <=> NADPH + H+, proton + (R)-3-Hydroxy-3-methyl-2-oxopentanoate  (chloroplast)
   Genes: LOC107775146 or LOC107779760 or LOC107820600 or LOC107821876 or lcl_NW_015825641.1_prot_XP_016502402.1_16048 or lcl_NW_015829621.1_prot_XP_016503819.1_17326 or lcl_NW_015905488.1_prot_XP_016455731.1_49635

10. Isocitrate:NADP+ oxidoreductase (R01899), EC 1.1.1.42
   NADP+ + 2 H+, proton + Isocitrate <=> NADPH + Oxalosuccinate  (chloroplast)
   Genes: LOC107809524 or LOC107812507 or lcl_NW_015812078.1_prot_XP_016496984.1_11152 or lcl_NW_015815107.1_prot_XP_016498171.1_12229 or lcl_NW_015888951.1_prot_XP_016443611.1_38752 or lcl_NW_015934504.1_prot_XP_016480546.1_71973

11. L-Isoleucine:2-oxoglutarate aminotransferase (R02199), EC 2.6.1.42
   alpha-Ketoglutarate, 2-Oxoglutarate + H+, proton + L-Isoleucine <=> Glutamate + (S)-3-Methyl-2-oxopentanoic acid  (chloroplast)
   Genes: LOC107796186 or LOC107824411

12. L-Aspartate:2-oxoglutarate aminotransferase (R00355), EC 2.6.1.1
   alpha-Ketoglutarate, 2-Oxoglutarate + Aspartate <=> Glutamate + Oxaloacetate  (chloroplast)
   Genes: LOC107763872 or LOC107820992 or lcl_NW_015790640.1_prot_XP_016502858.1_1560 or lcl_NW_015790640.1_prot_XP_016502867.1_1561 or lcl_NW_015790640.1_prot_XP_016502871.1_1562 or lcl_NW_015881709.1_prot_XP_016437863.1_33584 or lcl_NW_015881709.1_prot_XP_016437864.1_33585 or lcl_NW_015881709.1_prot_XP_016437865.1_33586

13. L-Phenylalanine:2-oxoglutarate aminotransferase (R00694), EC 2.6.1.1, 2.6.1.9
   alpha-Ketoglutarate, 2-Oxoglutarate + Phenylalanine <=> Glutamate + Phenylpyruvate  (chloroplast)
   Genes: lcl_NW_015790640.1_prot_XP_016502858.1_1560 or lcl_NW_015790640.1_prot_XP_016502867.1_1561 or lcl_NW_015790640.1_prot_XP_016502871.1_1562 or lcl_NW_015881709.1_prot_XP_016437863.1_33584 or lcl_NW_015881709.1_prot_XP_016437864.1_33585 or lcl_NW_015881709.1_prot_XP_016437865.1_33586

14. L-Leucine:2-oxoglutarate aminotransferase (R01090), EC 2.6.1.42
   alpha-Ketoglutarate, 2-Oxoglutarate + L-Leucine <=> Glutamate + 4-Methyl-2-oxopentanoate  (chloroplast)
   Genes: LOC107796186 or LOC107824411

15. L-Valine:2-oxoglutarate aminotransferase (R01214), EC 2.6.1.42
   alpha-Ketoglutarate, 2-Oxoglutarate + L-Valine <=> Glutamate + 3-Methyl-2-oxobutanoate  (chloroplast)
   Genes: LOC107796186 or LOC107824411

16. N2-Acetyl-L-ornithine:L-glutamate N-acetyltransferase (R02282), EC 2.3.1.35
   Glutamate + H+, proton + N-Acetylornithine => L-Ornithine + N-Acetyl-L-glutamate  (chloroplast)
   Genes: LOC107783830 or LOC107799701

17. acetyl-CoA:L-glutamate N-acetyltransferase (R00259), EC 2.3.1.1
   [FA0705] CoA 2:0 [Acetyl coenzyme A] + Glutamate + H+, proton <=> CoA + N-Acetyl-L-glutamate  (chloroplast)
   Genes: AT2G37500 or NAGS2 or NAGS1

18. N2-Acetyl-L-ornithine:2-oxoglutarate aminotransferase (R02283), EC 2.6.1.11
   alpha-Ketoglutarate, 2-Oxoglutarate + H+, proton + N-Acetylornithine <=> Glutamate + N-Acetyl-L-glutamate 5-semialdehyde  (chloroplast)
   Genes: LOC107788032 or LOC107817050

19. acetyl-CoA:3-methyl-2-oxobutanoate C-acetyltransferase (thioester-hydrolysing, carboxymethyl-forming); (R01213), EC 2.3.3.13
   H2O, water + [FA0705] CoA 2:0 [Acetyl coenzyme A] + 3-Methyl-2-oxobutanoate => CoA + H+, proton + alpha-Isopropylmalate  (chloroplast)
   Genes: LOC107760648 or LOC107791752 or LOC107808199 or LOC107822963

20. 2-Isopropylmalate hydro-lyase (R03968), EC 4.2.1.33
   2 H+, proton + alpha-Isopropylmalate <=> H2O, water + 2-Isopropylmaleate  (chloroplast)
   Genes: (lcl_NW_015847674.1_prot_XP_016510139.1_23007 or lcl_NW_015886289.1_prot_XP_016440406.1_35868) and IIL1

21. acetyl-CoA:oxaloacetate C-acetyltransferase (thioester-hydrolysing) (R00351), EC 2.3.3.1, 2.3.3.3, 2.3.3.5, 2.3.3.16
   H2O, water + [FA0705] CoA 2:0 [Acetyl coenzyme A] + Oxaloacetate => CoA + H+, proton + Citrate  (chloroplast)
   Genes: lcl_NW_015904983.1_prot_XP_016455133.1_49090 or lcl_NW_015920193.1_prot_XP_016469377.1_61924 or lcl_NW_015920193.1_prot_XP_016469378.1_61925

22. 3-Isopropylmalate hydro-lyase (R04001), EC 4.2.1.33
   2 H+, proton + (2R,3S)-3-Isopropylmalate <=> H2O, water + 2-Isopropylmaleate  (chloroplast)
   Genes: (lcl_NW_015847674.1_prot_XP_016510139.1_23007 or lcl_NW_015886289.1_prot_XP_016440406.1_35868) and IIL1

23. citrate hydro-lyase (cis-aconitate-forming) (R01325), EC 4.2.1.3
   Citrate <=> H2O, water + cis-Aconitate  (chloroplast)
   Genes: LOC107759563 or LOC107774559 or LOC107776610 or LOC107778837 or LOC107779772 or LOC107825601 or lcl_NW_015841390.1_prot_XP_016507965.1_21036 or lcl_NW_015867185.1_prot_XP_016433016.1_29207 or lcl_NW_015899629.1_prot_XP_016449602.1_44132 or lcl_NW_015899629.1_prot_XP_016449603.1_44133 or lcl_NW_015899629.1_prot_XP_016449604.1_44134 or lcl_NW_015901968.1_prot_XP_016452008.1_46293 or lcl_NW_015904475.1_prot_XP_016454642.1_48648

24. isocitrate hydro-lyase (cis-aconitate-forming) (R01900), EC 4.2.1.3
   Isocitrate <=> H2O, water + cis-Aconitate  (chloroplast)
   Genes: LOC107759563 or LOC107774559 or LOC107776610 or LOC107778837 or LOC107779772 or LOC107825601 or lcl_NW_015841390.1_prot_XP_016507965.1_21036 or lcl_NW_015867185.1_prot_XP_016433016.1_29207 or lcl_NW_015899629.1_prot_XP_016449602.1_44132 or lcl_NW_015899629.1_prot_XP_016449603.1_44133 or lcl_NW_015899629.1_prot_XP_016449604.1_44134 or lcl_NW_015901968.1_prot_XP_016452008.1_46293 or lcl_NW_015904475.1_prot_XP_016454642.1_48648

25. (R)-2,3-Dihydroxy-3-methylbutanoate hydro-lyase (R04441), EC 4.2.1.9
   (R)-2,3-dihydroxy-3-methylbutanoate <=> H2O, water + 3-Methyl-2-oxobutanoate  (chloroplast)
   Genes: LOC107782074 or lcl_NW_015799364.1_prot_XP_016464930.1_5745 or lcl_NW_015908282.1_prot_XP_016458389.1_52023

26. 2-methylmaleate hydratase; (R03898), EC 4.2.1.35
   H2O, water + 2-Methylmaleate => D-erythro-3-Methylmalate  (chloroplast)
   Genes: GRMZM5G840002_T02.CDS or GRMZM2G370852_T03.CDS or GRMZM2G010044_T01.CDS or GRMZM2G370852_T01.CDS or GRMZM5G840002_T03.CDS or GRMZM5G840002_T01.CDS
   Note: Evidence and GPR from Uniprot or BRENDA

27. (2R,3S)-3-methylmalate:NAD+ oxidoreductase (R00994), EC 1.1.1.85
   NADH + CO2, carbon dioxide + 2 H+, proton + 2-Oxobutanoate <=> NAD+ + D-erythro-3-Methylmalate  (chloroplast)
   Genes: IMD1 or IMD3 or IMD2

28. rxn05109 (R07399), EC 2.3.3.21
   H2O, water + Pyruvate + [FA0705] CoA 2:0 [Acetyl coenzyme A] + H+, proton => CoA + (R)-2-Methylmalate  (chloroplast)
   Genes: unknown gene
   Note: Evidence and GPR from Uniprot or BRENDA

29. (R)-2-methylmalate hydro-lyase (2-methylmaleate-forming) (R03896), EC 4.2.1.35
   (R)-2-Methylmalate => H2O, water + 2-Methylmaleate  (chloroplast)
   Genes: GRMZM5G840002_T02.CDS or GRMZM2G010044_T03.CDS or GRMZM2G370852_T01.CDS or GRMZM2G010044_T02.CDS or GRMZM2G370852_T03.CDS or GRMZM2G010044_T01.CDS or GRMZM2G010044_T04.CDS or GRMZM5G840002_T03.CDS or GRMZM5G840002_T01.CDS
   Note: Evidence and GPR from Uniprot or BRENDA

30. N2-acetyl-L-ornithine amidohydrolase (R00669), EC 3.5.1.14, 3.5.1.16
   H2O, water + N-Acetylornithine => Acetate + L-Ornithine + H+, proton  (chloroplast)
   Genes: Potri.001G143200 or Potri.003G091100
   Note: Evidence and GPR from Uniprot or BRENDA

31. (2R,3S)-3-isopropylmalate:NAD+ oxidoreductase (R04426), EC 1.1.1.85
   NAD+ + H+, proton + (2R,3S)-3-Isopropylmalate => NADH + (2S)-2-Isopropyl-3-oxosuccinate  (chloroplast)
   Genes: LOC107760060 or LOC107784121 or lcl_NW_015868801.1_prot_XP_016433562.1_29707 or lcl_NW_015910658.1_prot_XP_016460677.1_54074

32. 2-Oxo-4-methyl-3-carboxypentanoate decarboxylation (R01652), EC 1.1.1.85
   (2S)-2-Isopropyl-3-oxosuccinate => CO2, carbon dioxide + H+, proton + 4-Methyl-2-oxopentanoate  (chloroplast)
   Genes: LOC107760060 or LOC107784121 or lcl_NW_015868801.1_prot_XP_016433562.1_29707 or lcl_NW_015910658.1_prot_XP_016460677.1_54074

33. (R)-2,3-Dihydroxy-3-methylbutanoate:NADP+ oxidoreductase (isomerizing) (R04440), EC 1.1.1.86
   NADP+ + (R)-2,3-dihydroxy-3-methylbutanoate <=> NADPH + H+, proton + 3-Hydroxy-3-methyl-2-oxobutanoic acid  (chloroplast)
   Genes: LOC107775146 or LOC107779760 or LOC107820600 or LOC107821876 or lcl_NW_015825641.1_prot_XP_016502402.1_16048 or lcl_NW_015829621.1_prot_XP_016503819.1_17326 or lcl_NW_015905488.1_prot_XP_016455731.1_49635

34. Isocitrate:NADP+ oxidoreductase (decarboxylating) (R00267), EC 1.1.1.42
   NADP+ + Isocitrate <=> NADPH + CO2, carbon dioxide + alpha-Ketoglutarate, 2-Oxoglutarate  (chloroplast)
   Genes: LOC107809524 or LOC107812507 or lcl_NW_015812078.1_prot_XP_016496984.1_11152 or lcl_NW_015815107.1_prot_XP_016498171.1_12229 or lcl_NW_015888951.1_prot_XP_016443611.1_38752 or lcl_NW_015934504.1_prot_XP_016480546.1_71973

35. 2-oxoglutarate:NAD+ 2-oxidoreductase (CoA-succinylating); (R08549), EC 1.2.1.105
   NAD+ + CoA + alpha-Ketoglutarate, 2-Oxoglutarate => NADH + CO2, carbon dioxide + Succinyl-CoA  (chloroplast)
   Genes: GRMZM2G152958_T02.CDS or GRMZM2G152958_T01.CDS or GRMZM2G145595_T02.CDS or GRMZM2G145595_T01.CDS or GRMZM2G073774_T01.CDS
   Note: Evidence and GPR from Uniprot or BRENDA

36. citrate hydroxymutase (R01324), EC 4.2.1.3
   Citrate <=> Isocitrate  (chloroplast)
   Genes: LOC107759563 or LOC107774559 or LOC107776610 or LOC107778837 or LOC107779772 or LOC107825601 or lcl_NW_015841390.1_prot_XP_016507965.1_21036 or lcl_NW_015867185.1_prot_XP_016433016.1_29207 or lcl_NW_015899629.1_prot_XP_016449602.1_44132 or lcl_NW_015899629.1_prot_XP_016449603.1_44133 or lcl_NW_015899629.1_prot_XP_016449604.1_44134 or lcl_NW_015901968.1_prot_XP_016452008.1_46293 or lcl_NW_015904475.1_prot_XP_016454642.1_48648

37. (2R,3S)-3-isopropylmalate hydro-lyase (2-isopropylmaleate-forming) (R10170), EC 4.2.1.33
   (2R,3S)-3-Isopropylmalate <=> alpha-Isopropylmalate  (chloroplast)
   Genes: (lcl_NW_015847674.1_prot_XP_016510139.1_23007 or lcl_NW_015886289.1_prot_XP_016440406.1_35868) and IIL1

38. (R)-2,3-Dihydroxy-3-methylpentanoate hydro-lyase (R05070), EC 4.2.1.9
   (R)-2,3-Dihydroxy-3-methylpentanoate => H2O, water + (S)-3-Methyl-2-oxopentanoic acid  (chloroplast)
   Genes: LOC107782074 or lcl_NW_015799364.1_prot_XP_016464930.1_5745 or lcl_NW_015908282.1_prot_XP_016458389.1_52023

39. (2R,3S)-3-isopropylmalate:NAD+ oxidoreductase (R10052), EC 1.1.1.85
   NAD+ + (2R,3S)-3-Isopropylmalate => NADH + CO2, carbon dioxide + 4-Methyl-2-oxopentanoate  (chloroplast)
   Genes: LOC107760060 or LOC107784121 or lcl_NW_015868801.1_prot_XP_016433562.1_29707 or lcl_NW_015910658.1_prot_XP_016460677.1_54074